Atrazine degradation - Cycloclasticus sp. PY97N
KEGG pathway cyy00791
Organism: Cycloclasticus sp. PY97N (Prokaryotes > Bacteria > other Gammaproteobacteria > Cycloclasticus)
Genes are placed on KEGG's reference pathway by orthology. The organism may not use every step.
Only part of this genome's gene assignments is listed here.
Class: Metabolism > Xenobiotics biodegradation and metabolism

Reactions:
* Urea => CO2. Urea + H2O <=> CO2 + 2 Ammonia (R00131, EC 3.5.1.5). Catalysed by urease subunit alpha: ureC (CPC19_01455); urease subunit beta: CPC19_01460; urease subunit gamma: ureA (CPC19_01465).
* Urea => HCO3-. Urea + 2 H2O <=> HCO3- + 2 Ammonia (R13420, EC 3.5.1.5). Catalysed by urease subunit alpha: ureC; urease subunit beta: CPC19_01460; urease subunit gamma: ureA.
